Pathway: Metabolic pathways - Corvus brachyrhynchos (American crow) (part 10 of 12)
KEGG pathway cbrc01100
Organism: Corvus brachyrhynchos (American crow) (Eukaryotes > Animals > Birds > Passeriformes)
The steps and any description are KEGG's general ones. This genome's genes are matched to them by orthology.

[Further reactions]
D-Galactose <=> Galactitol. D-Galactose + NADH + H+ <=> Galactitol + NAD+ (R01093, EC 1.1.1.21). Catalysed by aldehyde reductase: 103624702, 103624703, 103624704, 103624707, 103624731.
D-Galactose <=> Galactitol. D-Galactose + NADPH + H+ <=> Galactitol + NADP+ (R01095, EC 1.1.1.21). Catalysed by aldehyde reductase: 103624702, 103624703, 103624704, 103624707, 103624731.
UDP-alpha-D-galactose <=> Lactose. UDP-alpha-D-galactose + D-Glucose <=> UDP + Lactose (R00503, EC 2.4.1.22). Catalysed by beta-1,4-galactosyltransferase 2: B4GALT2.
Lactose <=> alpha-D-Glucose + D-Galactose. Lactose + H2O <=> alpha-D-Glucose + D-Galactose (R01678, EC 3.2.1.108, 3.2.1.23). Catalysed by lactase-phlorizin hydrolase: LCT (103619703); beta-galactosidase: GLB1.
Raffinose <=> Sucrose. Raffinose + H2O <=> D-Galactose + Sucrose (R01103, EC 3.2.1.22). Catalysed by alpha-galactosidase: GLA (103617906).
Melibiose <=> D-Glucose. Melibiose + H2O <=> D-Galactose + D-Glucose (R01101, EC 3.2.1.22). Catalysed by alpha-galactosidase: GLA.
D-Gal alpha 1->6D-Gal alpha 1->6D-Glucose <=> D-Galactose. D-Gal alpha 1->6D-Gal alpha 1->6D-Glucose + H2O <=> D-Galactose + Melibiose (R05549, EC 3.2.1.22). Catalysed by alpha-galactosidase: GLA.
Raffinose <=> Stachyose. Stachyose + H2O <=> Raffinose + D-Galactose (R03634, EC 3.2.1.22). Catalysed by alpha-galactosidase: GLA.
1-Alkyl-2-acylglycerol <=> 1-Alkyl-2-acylglycerophosphoethanolamine. CDP-ethanolamine + 1-Alkyl-2-acylglycerol <=> CMP + 1-Alkyl-2-acylglycerophosphoethanolamine (R06364, EC 2.7.8.1). Catalysed by ethanolaminephosphotransferase: SELENOI, 103625483; choline/ethanolamine phosphotransferase: CEPT1.
sn-Glycerol 3-phosphate <=> Glycerone phosphate. sn-Glycerol 3-phosphate + NAD+ <=> Glycerone phosphate + NADH + H+ (R00842, EC 1.1.1.8). Catalysed by glycerol-3-phosphate dehydrogenase (NAD+): GPD1 (103613218), 103614149, 103619673.
sn-Glycerol 3-phosphate <=> Glycerol. ATP + Glycerol <=> ADP + sn-Glycerol 3-phosphate (R00847, EC 2.7.1.30). Catalysed by glycerol kinase: GK (103611728).
sn-Glycerol 3-phosphate <=> Glycerone phosphate. sn-Glycerol 3-phosphate + FAD <=> Glycerone phosphate + FADH2 (R00848, EC 1.1.5.3). Catalysed by glycerol-3-phosphate dehydrogenase: GPD2 (103616779).
Acylglycerone phosphate <=> O-Alkylglycerone phosphate. Acylglycerone phosphate + Long-chain alcohol <=> O-Alkylglycerone phosphate + Long-chain acid anion (R04311, EC 2.5.1.26). Catalysed by alkyldihydroxyacetonephosphate synthase: AGPS (103616544).
1-Alkyl-2-acetyl-sn-glycerol <=> 2-Acetyl-1-alkyl-sn-glycero-3-phosphocholine. CDP-choline + 1-Alkyl-2-acetyl-sn-glycerol <=> CMP + 2-Acetyl-1-alkyl-sn-glycero-3-phosphocholine (R04321, EC 2.7.8.2). Catalysed by diacylglycerol cholinephosphotransferase: CHPT1; choline/ethanolamine phosphotransferase: CEPT1.
2-Acetyl-1-alkyl-sn-glycero-3-phosphocholine <=> 1-Organyl-2-lyso-sn-glycero-3-phosphocholine. Acetyl-CoA + 1-Organyl-2-lyso-sn-glycero-3-phosphocholine <=> CoA + 2-Acetyl-1-alkyl-sn-glycero-3-phosphocholine (R03437, EC 2.3.1.67). Catalysed by lysophosphatidylcholine acyltransferase / lyso-PAF acetyltransferase: LPCAT1 (103619044), LPCAT2 (103620306).
1-Organyl-2-lyso-sn-glycero-3-phosphocholine <=> 1-Radyl-2-acyl-sn-glycero-3-phosphocholine. Acyl-CoA + 1-Organyl-2-lyso-sn-glycero-3-phosphocholine <=> CoA + 1-Radyl-2-acyl-sn-glycero-3-phosphocholine (R03438, EC 2.3.1.23). Catalysed by lysophosphatidylcholine acyltransferase / lyso-PAF acetyltransferase: LPCAT1, LPCAT2.
1-Organyl-2-lyso-sn-glycero-3-phosphocholine <=> 1-Radyl-2-acyl-sn-glycero-3-phosphocholine. 1-Radyl-2-acyl-sn-glycero-3-phosphocholine + H2O <=> 1-Organyl-2-lyso-sn-glycero-3-phosphocholine + Carboxylate (R07387, EC 3.1.1.4). Catalysed by secretory phospholipase A2: 103614027, PLA2G10, 103616176, 103616197, 103616198, PLA2G12B, PLA2G12A, PROCA1, PLA2G1B; phospholipase B1, membrane-associated: PLB1; cytosolic phospholipase A2: PLA2G4A, 103620767, 103620770, 103620771, 103620773, 103620774, 103620948, 103620949, 103620951, PLA2G4F; calcium-independent phospholipase A2: PLA2G6.
2-Acetyl-1-alkyl-sn-glycero-3-phosphocholine <=> 1-Organyl-2-lyso-sn-glycero-3-phosphocholine. 2-Acetyl-1-alkyl-sn-glycero-3-phosphocholine + H2O <=> 1-Organyl-2-lyso-sn-glycero-3-phosphocholine + Acetate (R04452, EC 3.1.1.47). Catalysed by platelet-activating factor acetylhydrolase: PAFAH2 (103616911), PLA2G7 (103622819); platelet-activating factor acetylhydrolase IB subunit alpha: PAFAH1B1 (103613305); platelet-activating factor acetylhydrolase IB subunit beta/gamma: PAFAH1B2 (103618520).
1,2-Diacyl-sn-glycerol <=> Phosphatidate. ATP + 1,2-Diacyl-sn-glycerol <=> ADP + Phosphatidate (R02240, EC 2.7.1.107). Catalysed by diacylglycerol kinase (ATP): 103611952, DGKB (103612316), DGKH (103615135), DGKQ (103616424), DGKE (103619097), DGKI (103619566), DGKZ (103620927), DGKK (103622181), DGKD (103625010).
N-Acetyl-D-glucosamine 6-phosphate <=> D-Glucosamine 6-phosphate. N-Acetyl-D-glucosamine 6-phosphate + H2O <=> D-Glucosamine 6-phosphate + Acetate (R02059, EC 3.5.1.25). Catalysed by N-acetylglucosamine-6-phosphate deacetylase: AMDHD2 (103623322).
cis-4-Hydroxy-D-proline <=> 1-Pyrroline-4-hydroxy-2-carboxylate. cis-4-Hydroxy-D-proline + Oxygen <=> 1-Pyrroline-4-hydroxy-2-carboxylate + Hydrogen peroxide (R04221, EC 1.4.3.3). Catalysed by D-amino-acid oxidase: DAO.
3-(Methylthio)propanoate <=> 1,2-Dihydroxy-5-(methylthio)pent-1-en-3-one. 1,2-Dihydroxy-5-(methylthio)pent-1-en-3-one + Oxygen <=> 3-(Methylthio)propanoate + Formate + CO (R07363, EC 1.13.11.53). Catalysed by 1,2-dihydroxy-3-keto-5-methylthiopentene dioxygenase: ADI1.
Ethylene oxide <=> Ethylene glycol. Ethylene oxide + H2O <=> Ethylene glycol (R05842, EC 3.3.2.10). Catalysed by soluble epoxide hydrolase / lipid-phosphate phosphatase: EPHX2 (103614412).
Phytic acid <=> 1-Diphosinositol pentakisphosphate. ATP + Phytic acid <=> ADP + 1-Diphosinositol pentakisphosphate (R05799, EC 2.7.4.24). Catalysed by inositol-hexakisphosphate/diphosphoinositol-pentakisphosphate 1-kinase: PPIP5K2 (103613061), PPIP5K1 (103618797).
1-Diphosinositol pentakisphosphate <=> 1D-myo-Inositol 1,5-bis(diphosphate) 2,3,4,6-tetrakisphosphate. ATP + 1-Diphosinositol pentakisphosphate <=> ADP + 1D-myo-Inositol 1,5-bis(diphosphate) 2,3,4,6-tetrakisphosphate (R10548, EC 2.7.4.21). Catalysed by inositol-hexakisphosphate 5-kinase: IP6K1 (103614243), IP6K2 (103614307), IP6K3 (103625303).
Phytic acid <=> 5-PP-InsP5. ATP + Phytic acid <=> ADP + 5-PP-InsP5 (R09087, EC 2.7.4.21). Catalysed by inositol-hexakisphosphate 5-kinase: IP6K1, IP6K2, IP6K3.
5-PP-InsP5 <=> 1D-myo-Inositol 1,5-bis(diphosphate) 2,3,4,6-tetrakisphosphate. ATP + 5-PP-InsP5 <=> ADP + 1D-myo-Inositol 1,5-bis(diphosphate) 2,3,4,6-tetrakisphosphate (R08964, EC 2.7.4.24). Catalysed by inositol-hexakisphosphate/diphosphoinositol-pentakisphosphate 1-kinase: PPIP5K2, PPIP5K1.
Calcidiol <=> Secalciferol. Calcidiol + 2 Reduced adrenal ferredoxin + 2 H+ + Oxygen <=> Secalciferol + 2 Oxidized adrenal ferredoxin + H2O (R09516, EC 1.14.15.16). Catalysed by vitamin D3 24-hydroxylase: 103616823.
Calcitriol <=> Calcitetrol. Calcitriol + 2 Reduced adrenal ferredoxin + 2 H+ + Oxygen <=> Calcitetrol + 2 Oxidized adrenal ferredoxin + H2O (R09515, EC 1.14.15.16). Catalysed by vitamin D3 24-hydroxylase: 103616823.
1-Acylglycerol <=> 1-Acyl-sn-glycerol 3-phosphate. ATP + 1-Acylglycerol <=> ADP + 1-Acyl-sn-glycerol 3-phosphate (R02757, EC 2.7.1.94). Catalysed by acylglycerol kinase: AGK (103619594).
1-Acylglycerol <=> 1,2-Diacyl-sn-glycerol. Acyl-CoA + 1-Acylglycerol <=> CoA + 1,2-Diacyl-sn-glycerol (R03755, EC 2.3.1.22). Catalysed by 2-acylglycerol O-acyltransferase 2: MOGAT2 (103613827); 2-acylglycerol O-acyltransferase 1: MOGAT1 (103611993).
1-Acylglycerol <=> 1,2-Diacyl-sn-glycerol. 2,3-Dehydroacyl-CoA + 1-Acylglycerol <=> CoA + 1,2-Diacyl-sn-glycerol (R03756, EC 2.3.1.22). Catalysed by 2-acylglycerol O-acyltransferase 2: MOGAT2; 2-acylglycerol O-acyltransferase 1: MOGAT1.
Lactosylceramide <=> Globotriaosylceramide. H2O + Globotriaosylceramide <=> D-Galactose + Lactosylceramide (R05961, EC 3.2.1.22). Catalysed by alpha-galactosidase: GLA.
Globotriaosylceramide <=> Globoside. H2O + Globoside <=> N-Acetyl-D-galactosamine + Globotriaosylceramide (R05963, EC 3.2.1.52). Catalysed by hexosaminidase: HEXA, HEXB.
Globoside <=> Galactosylgloboside. UDP-D-galactose + Globoside <=> UDP + Galactosylgloboside (R05964, EC 2.4.1.-). Catalysed by beta-1,3-galactosyltransferase 5: B3GALT5.
Galactosylgloboside <=> Monosialylgalactosylgloboside. CMP-N-acetylneuraminate + Galactosylgloboside <=> CMP + Monosialylgalactosylgloboside (R05967, EC 2.4.3.2). Catalysed by beta-galactoside alpha-2,3-sialyltransferase (sialyltransferase 4A): ST3GAL1; beta-galactoside alpha-2,3-sialyltransferase (sialyltransferase 4B): ST3GAL2.
Monosialylgalactosylgloboside <=> V3(NeuAc)2-Gb5Cer. Monosialylgalactosylgloboside + CMP-N-acetylneuraminate <=> V3(NeuAc)2-Gb5Cer + CMP (R13175, EC 2.4.3.8). Catalysed by alpha-N-acetylneuraminate alpha-2,8-sialyltransferase (sialyltransferase 8A): ST8SIA1.
Globoside <=> IV4-alpha-Gal-Gb4Cer. UDP-D-galactose + Globoside <=> UDP + IV4-alpha-Gal-Gb4Cer (R11376, EC 2.4.1.228). Catalysed by lactosylceramide 4-alpha-galactosyltransferase: 103623365, 103623395.
IV4-alpha-Gal-Gb4Cer <=> NORint. UDP-N-acetyl-D-galactosamine + IV4-alpha-Gal-Gb4Cer <=> UDP + NORint (R11379, EC 2.4.1.79). Catalysed by galactosylgalactosylglucosylceramide beta-D-acetylgalactosaminyltransferase: B3GALNT1.
NORint <=> NOR2 antigen. UDP-D-galactose + NORint <=> UDP + NOR2 antigen (R11377, EC 2.4.1.228). Catalysed by lactosylceramide 4-alpha-galactosyltransferase: 103623365, 103623395.
GM1 <=> GD1a. CMP-N-acetylneuraminate + GM1 <=> CMP + GD1a (R05942, EC 2.4.3.2). Catalysed by beta-galactoside alpha-2,3-sialyltransferase (sialyltransferase 4A): ST3GAL1; beta-galactoside alpha-2,3-sialyltransferase (sialyltransferase 4B): ST3GAL2.
GD1a <=> GT1a. CMP-N-acetylneuraminate + GD1a <=> CMP + GT1a (R05943, EC 2.4.3.-). Catalysed by alpha-N-acetyl-neuraminate alpha-2,8-sialyltransferase (sialyltransferase 8E): ST8SIA5.
GM2 <=> GM1. GM1 + H2O <=> GM2 + D-Galactose (R06010, EC 3.2.1.23). Catalysed by beta-galactosidase: GLB1.
GM3 <=> GM2. GM2 + H2O <=> GM3 + N-Acetyl-D-galactosamine (R06004, EC 3.2.1.52). Catalysed by hexosaminidase: HEXA, HEXB.
GD1b <=> GT1b. CMP-N-acetylneuraminate + GD1b <=> CMP + GT1b (R05949, EC 2.4.3.2). Catalysed by beta-galactoside alpha-2,3-sialyltransferase (sialyltransferase 4A): ST3GAL1; beta-galactoside alpha-2,3-sialyltransferase (sialyltransferase 4B): ST3GAL2.
GT1b <=> GQ1b. CMP-N-acetylneuraminate + GT1b <=> CMP + GQ1b (R05950, EC 2.4.99.-). Catalysed by alpha-N-acetyl-neuraminate alpha-2,8-sialyltransferase (sialyltransferase 8E): ST8SIA5.
Choline phosphate <=> Choline. Choline phosphate + H2O <=> Choline + Orthophosphate (R06871, EC 3.1.3.75). Catalysed by phosphoethanolamine/phosphocholine phosphatase: PHOSPHO1 (103619892).
Phosphatidylethanolamine <=> Phosphatidate. Phosphatidylethanolamine + H2O <=> Ethanolamine + Phosphatidate (R02051, EC 3.1.4.4). Catalysed by phospholipase D1/2: PLD1; phospholipase D3/4: PLD4.
Phosphatidylethanolamine <=> Phosphatidylserine. Phosphatidylethanolamine + L-Serine <=> Phosphatidylserine + Ethanolamine (R07376, EC 2.7.8.29). Catalysed by phosphatidylserine synthase 2: PTDSS2 (103614563).
CDP-diacylglycerol <=> Phosphatidylglycerophosphate. CDP-diacylglycerol + sn-Glycerol 3-phosphate <=> CMP + Phosphatidylglycerophosphate (R01801, EC 2.7.8.5). Catalysed by CDP-diacylglycerol---glycerol-3-phosphate 3-phosphatidyltransferase: PGS1 (103613556).
CDP-diacylglycerol + Phosphatidylglycerol <=> Cardiolipin. Phosphatidylglycerol + CDP-diacylglycerol <=> Cardiolipin + CMP (R02030, EC 2.7.8.41). Catalysed by cardiolipin synthase (CMP-forming): CRLS1 (103625008).
D-Glucose 6-phosphate <=> D-Glucose. ATP + D-Glucose <=> ADP + D-Glucose 6-phosphate (R00299, EC 2.7.1.1, 2.7.1.2). Catalysed by hexokinase: HK3, HK2, HK1, 103623620; glucokinase: GCK.
D-Glucose 6-phosphate <=> D-Glucose. D-Glucose 6-phosphate + H2O <=> D-Glucose + Orthophosphate (R00303, EC 3.1.3.9). Catalysed by glucose-6-phosphatase: G6PC2, G6PC3, G6PC1.
D-Glucose 6-phosphate <=> D-Fructose 6-phosphate (R00771, EC 5.3.1.9). Catalysed by glucose-6-phosphate isomerase: GPI.
D-Glucose 6-phosphate <=> 1D-myo-Inositol 3-phosphate (R07324, EC 5.5.1.4). Catalysed by myo-inositol-1-phosphate synthase: ISYNA1 (103621195).
D-Ornithine <=> 5-Amino-2-oxopentanoic acid. D-Ornithine + H2O + Oxygen <=> 5-Amino-2-oxopentanoic acid + Ammonia + Hydrogen peroxide (R02457, EC 1.4.3.3). Catalysed by D-amino-acid oxidase: DAO.
Lactosylceramide <=> Glucosylceramide. Lactosylceramide + H2O <=> Glucosylceramide + D-Galactose (R03355, EC 3.2.1.23). Catalysed by beta-galactosidase: GLB1.
Asialo-GM1 <=> GM1b. CMP-N-acetylneuraminate + Asialo-GM1 <=> CMP + GM1b (R05957, EC 2.4.3.2). Catalysed by beta-galactoside alpha-2,3-sialyltransferase (sialyltransferase 4A): ST3GAL1; beta-galactoside alpha-2,3-sialyltransferase (sialyltransferase 4B): ST3GAL2.
GM1b <=> GD1c. CMP-N-acetylneuraminate + GM1b <=> CMP + GD1c (R05958). Catalysed by alpha-N-acetyl-neuraminate alpha-2,8-sialyltransferase (sialyltransferase 8E): ST8SIA5.
Lactosylceramide <=> Lactosylceramide sulfate. 3'-Phosphoadenylyl sulfate + Lactosylceramide <=> Adenosine 3',5'-bisphosphate + Lactosylceramide sulfate (R12960, EC 2.8.2.11). Catalysed by galactosylceramide sulfotransferase: GAL3ST1.
Lactosylceramide sulfate <=> Gangliotriaosylceramide-II3 sulfate. Gangliotriaosylceramide-II3 sulfate + H2O <=> Lactosylceramide sulfate + N-Acetyl-D-galactosamine (R12963, EC 3.2.1.52). Catalysed by hexosaminidase: HEXA, HEXB.
Lactosylceramide <=> Lactosylceramide sulfate. Lactosylceramide sulfate + H2O <=> Lactosylceramide + Sulfate (R12961, EC 3.1.6.8). Catalysed by arylsulfatase A: ARSA.
Glutathione <=> Cys-Gly. Glutathione + H2O <=> Cys-Gly + L-Glutamate (R00494, EC 3.4.19.13). Catalysed by gamma-glutamyltranspeptidase / glutathione hydrolase: GGT7 (103624270); gamma-glutamyltranspeptidase / glutathione hydrolase / leukotriene-C4 hydrolase: GGT1 (103614199), GGT5 (103614200).
Cys-Gly <=> Glycine + L-Cysteine. Cys-Gly + H2O <=> L-Cysteine + Glycine (R00899, EC 3.4.11.1, 3.4.11.2). Catalysed by aminopeptidase N: ANPEP (103619661); cytosol aminopeptidase: LAP3 (103625672).
Glutathione <=> (5-L-Glutamyl)-L-amino acid. Glutathione + L-Amino acid <=> Cys-Gly + (5-L-Glutamyl)-L-amino acid (R01262, EC 2.3.2.2). Catalysed by gamma-glutamyltranspeptidase / glutathione hydrolase: GGT7; gamma-glutamyltranspeptidase / glutathione hydrolase / leukotriene-C4 hydrolase: GGT1, GGT5.
(5-L-Glutamyl)-L-amino acid <=> 5-Oxoproline. (5-L-Glutamyl)-L-amino acid <=> 5-Oxoproline + L-Amino acid (R03749, EC 4.3.2.9). Catalysed by gamma-glutamylcyclotransferase: GGCT.
Glutathione <=> R-S-Glutathione. RX + Glutathione <=> Halide + R-S-Glutathione (R03522, EC 2.5.1.18). Catalysed by glutathione S-transferase: MGST3 (103612515), GSTT2B (103614207), 103614230, 103619154, 103619155, 103619156, 103619157, 103619489, GSTO1 (103624677), MGST1 (103624713); prostaglandin-H2 D-isomerase / glutathione transferase: HPGDS (103622381); glutathione S-transferase kappa 1: GSTK1 (103617157); glutathione transferase: LANCL1 (103624347).
R-S-Glutathione <=> R-S-Cysteinylglycine. R-S-Glutathione + H2O <=> R-S-Cysteinylglycine + L-Glutamate (R03916, EC 2.3.2.2). Catalysed by gamma-glutamyltranspeptidase / glutathione hydrolase: GGT7; gamma-glutamyltranspeptidase / glutathione hydrolase / leukotriene-C4 hydrolase: GGT1, GGT5.
R-S-Cysteinylglycine <=> S-Substituted L-cysteine. R-S-Cysteinylglycine + H2O <=> S-Substituted L-cysteine + Glycine (R04951, EC 3.4.11.1, 3.4.11.2). Catalysed by aminopeptidase N: ANPEP; cytosol aminopeptidase: LAP3.
Glutathione disulfide <=> Glutathione. 2 Glutathione + NADP+ <=> Glutathione disulfide + NADPH + H+ (R00115, EC 1.8.1.7). Catalysed by glutathione reductase (NADPH): GSR (103618954).
Glutathione <=> 5-Oxoproline + Cys-Gly. Glutathione <=> Cys-Gly + 5-Oxoproline (R11861, EC 4.3.2.7). Catalysed by glutathione-specific gamma-glutamylcyclotransferase: CHAC1 (103620937), CHAC2 (103623037).
Glutathione disulfide <=> Glutathione. Hydrogen peroxide + 2 Glutathione <=> Glutathione disulfide + 2 H2O (R00274, EC 1.11.1.9). Catalysed by glutathione peroxidase: GPX3 (103611527), 103614290, GPX7 (103615037), GPX2 (103615235), GPX8 (103623892).
Glutathione disulfide <=> Glutathione. Insulin + 2 Glutathione <=> Reduced insulin + Glutathione disulfide (R02824, EC 1.8.4.2). Catalysed by protein-disulfide reductase (glutathione): TXNDC12 (103621956).
Glutathione disulfide <=> Glutathione. Lipid hydroperoxide + 2 Glutathione <=> Lipid + Glutathione disulfide + 2 H2O (R03167, EC 1.11.1.12). Catalysed by phospholipid-hydroperoxide glutathione peroxidase: GPX4 (103622134).
Glutathione disulfide <=> Glutathione. Protein dithiol + Glutathione disulfide <=> Protein disulfide + 2 Glutathione (R03915, EC 1.8.4.2). Catalysed by protein-disulfide reductase (glutathione): TXNDC12.
Glutathione disulfide <=> Glutathione. 2 Glutathione + ROOH <=> Glutathione disulfide + H2O + ROH (R12578, EC 1.11.1.27). Catalysed by peroxiredoxin 6: PRDX6.
Lc4Cer <=> 3'-isoLM1. CMP-N-acetylneuraminate + Lc4Cer <=> CMP + 3'-isoLM1 (R06153, EC 2.4.3.6). Catalysed by N-acetyllactosaminide alpha-2,3-sialyltransferase (sialyltransferase 6): ST3GAL3 (103621932); beta-galactoside alpha-2,3-sialyltransferase (sialyltransferase 4C): ST3GAL4 (103618470).
3'-isoLM1 <=> Fuc-3'-isoLM1. GDP-L-fucose + 3'-isoLM1 <=> GDP + Fuc-3'-isoLM1 (R06165, EC 2.4.1.65). Catalysed by galactoside 3(4)-fucosyltransferase 3: 103621204.
IV2Fuc-Lc4Cer <=> IV2Fuc,III4Fuc-Lc4Cer. GDP-L-fucose + IV2Fuc-Lc4Cer <=> GDP + IV2Fuc,III4Fuc-Lc4Cer (R06163, EC 2.4.1.65). Catalysed by galactoside 3(4)-fucosyltransferase 3: 103621204.
IV2Fuc-Lc4Cer <=> Type IB glycolipid. UDP-D-galactose + IV2Fuc-Lc4Cer <=> UDP + Type IB glycolipid (R06168, EC 2.4.1.37). Catalysed by histo-blood group ABO system transferase: 103624609.
Type IB glycolipid <=> BLeb glycolipid. GDP-L-fucose + Type IB glycolipid <=> GDP + BLeb glycolipid (R06164, EC 2.4.1.65). Catalysed by galactoside 3(4)-fucosyltransferase 3: 103621204.
Paragloboside <=> nLc5Cer. UDP-N-acetyl-D-glucosamine + Paragloboside <=> UDP + nLc5Cer (R05975, EC 2.4.1.149). Catalysed by N-acetyllactosaminide beta-1,3-N-acetylglucosaminyltransferase: B3GNT2 (103625009); beta-1,3-N-acetylglucosaminyltransferase 4: B3GNT4 (103616036).
nLc5Cer <=> nLc6Cer. UDP-D-galactose + nLc5Cer <=> UDP + nLc6Cer (R06033, EC 2.4.1.-). Catalysed by beta-1,4-galactosyltransferase 3: 103613892; beta-1,4-galactosyltransferase 4: B4GALT4.
nLc6Cer <=> (Gal)3 (Glc)1 (GlcNAc)3 (Cer)1. UDP-N-acetyl-D-glucosamine + nLc6Cer <=> UDP + G00077 (R06189, EC 2.4.1.150). Catalysed by N-acetyllactosaminide beta-1,6-N-acetylglucosaminyltransferase: GCNT2 (103613172).
Type II B antigen <=> III3,IV2Fuca,IV3Gala-nLc4-Cer. Type II B antigen + GDP-L-fucose <=> III3,IV2Fuca,IV3Gala-nLc4-Cer + GDP (R13174, EC 2.4.1.65). Catalysed by galactoside 3(4)-fucosyltransferase 3: 103621204.
IV2Fuc-nLc4Cer <=> Type II B antigen. UDP-D-galactose + IV2Fuc-nLc4Cer <=> UDP + Type II B antigen (R06029, EC 2.4.1.37). Catalysed by histo-blood group ABO system transferase: 103624609.
IV2Fuc-nLc4Cer <=> III3,IV2Fuc-nLc4Cer. GDP-L-fucose + IV2Fuc-nLc4Cer <=> GDP + III3,IV2Fuc-nLc4Cer (R06095, EC 2.4.1.152, 2.4.1.65). Catalysed by galactoside 3(4)-fucosyltransferase 3: 103621204; 4-galactosyl-N-acetylglucosaminide 3-alpha-L-fucosyltransferase: FUT9 (103619227).
Paragloboside <=> III3Fuc-nLc4Cer. GDP-L-fucose + Paragloboside <=> GDP + III3Fuc-nLc4Cer (R06025, EC 2.4.1.152, 2.4.1.65). Catalysed by galactoside 3(4)-fucosyltransferase 3: 103621204; 4-galactosyl-N-acetylglucosaminide 3-alpha-L-fucosyltransferase: FUT9.
Paragloboside <=> IV4Gala-nLc4-Cer. UDP-D-galactose + Paragloboside <=> UDP + IV4Gala-nLc4-Cer (R11375, EC 2.4.1.228). Catalysed by lactosylceramide 4-alpha-galactosyltransferase: 103623365, 103623395.
Paragloboside <=> PX2. UDP-N-acetyl-D-galactosamine + Paragloboside <=> UDP + PX2 (R11378, EC 2.4.1.79). Catalysed by galactosylgalactosylglucosylceramide beta-D-acetylgalactosaminyltransferase: B3GALNT1.
Dolichyl diphosphate <=> Dolichyl phosphate. Dolichyl diphosphate + H2O <=> Dolichyl phosphate + Orthophosphate (R01004, EC 3.6.1.43). Catalysed by dolichyldiphosphatase: DOLPP1 (103623167).
Peptide <=> L-Proline. Peptide + H2O <=> L-Proline + Peptide (R00135, EC 3.4.11.5). Catalysed by cytosol aminopeptidase: LAP3.
Pyridoxal <=> Pyridoxal phosphate. Pyridoxal phosphate + H2O <=> Pyridoxal + Orthophosphate (R00173, EC 3.1.3.74). Catalysed by pyridoxal phosphate phosphatase PHOSPHO2: PHOSPHO2.
P1,P3-Bis(5'-adenosyl) triphosphate <=> ADP. P1,P3-Bis(5'-adenosyl) triphosphate + H2O <=> ADP + AMP (R00187, EC 3.6.1.29). Catalysed by bis(5'-adenosyl)-triphosphatase: FHIT (103614456); ectonucleotide pyrophosphatase/phosphodiesterase family member 4: ENPP4 (103622824).
4-Hydroxy-2-oxoglutarate <=> Glyoxylate. 4-Hydroxy-2-oxoglutarate <=> Pyruvate + Glyoxylate (R00470, EC 4.1.3.16). Catalysed by 4-hydroxy-2-oxoglutarate aldolase: HOGA1.
L-Asparagine <=> L-Aspartate. L-Asparagine + H2O <=> L-Aspartate + Ammonia (R00485, EC 3.5.1.1). Catalysed by L-asparaginase / beta-aspartyl-peptidase: ASRGL1 (103619128).
L-Asparagine <=> L-Aspartate. ATP + L-Aspartate + L-Glutamine + H2O <=> AMP + Diphosphate + L-Asparagine + L-Glutamate (R00578, EC 6.3.5.4). Catalysed by asparagine synthase (glutamine-hydrolysing): ASNS (103612304).
ITP <=> IDP. ITP + H2O <=> IDP + Orthophosphate (R00719, EC 3.6.1.5). Catalysed by apyrase: ENTPD3, 103619762, 103619763, ENTPD1.
IDP <=> IMP. IDP + H2O <=> IMP + Orthophosphate (R00961, EC 3.6.1.5, 3.6.1.6). Catalysed by apyrase: ENTPD3, 103619762, 103619763, ENTPD1; ectonucleoside triphosphate diphosphohydrolase 5/6: ENTPD6, ENTPD5; soluble calcium-activated nucleotidase 1: CANT1; ectonucleoside triphosphate diphosphohydrolase 4: ENTPD4.
ITP <=> IMP. ITP + H2O <=> IMP + Diphosphate (R00720, EC 3.6.1.66). Catalysed by XTP/dITP diphosphohydrolase: ITPA.
ITP <=> IDP. ATP + IDP <=> ADP + ITP (R00722, EC 2.7.4.6). Catalysed by nucleoside-diphosphate kinase: NME7, NME6, NME3, 103625043; adenylate/nucleoside-diphosphate kinase: AK9.
Ethanol <=> Acetaldehyde. Ethanol + NADP+ <=> Acetaldehyde + NADPH + H+ (R00746, EC 1.1.1.2). Catalysed by alcohol dehydrogenase (NADP+): AKR1A1.
Ethanol <=> Acetaldehyde. Ethanol + NAD+ <=> Acetaldehyde + NADH + H+ (R00754, EC 1.1.1.1). Catalysed by S-(hydroxymethyl)glutathione dehydrogenase / alcohol dehydrogenase: 103618309; alcohol dehydrogenase 1/7: 103617310, 103618308.
D-Sorbitol <=> D-Fructose. D-Sorbitol + NAD+ <=> D-Fructose + NADH + H+ (R00875, EC 1.1.1.14). Catalysed by L-iditol 2-dehydrogenase: SORD.
P1,P4-Bis(5'-uridyl) tetraphosphate <=> UTP. P1,P4-Bis(5'-uridyl) tetraphosphate + H2O <=> UTP + UMP (R00969, EC 3.6.1.17). Catalysed by bis(5'-nucleosidyl)-tetraphosphatase: NUDT2.
Dolichyl phosphate D-mannose <=> GDP-mannose + Dolichyl phosphate. GDP-mannose + Dolichyl phosphate <=> GDP + Dolichyl phosphate D-mannose (R01009, EC 2.4.1.83). Catalysed by dolichol-phosphate mannosyltransferase: DPM1 (103618162); dolichol phosphate-mannose biosynthesis regulatory protein: DPM2.
D-Ribose <=> D-Ribose 5-phosphate. ATP + D-Ribose <=> ADP + D-Ribose 5-phosphate (R01051, EC 2.7.1.15). Catalysed by ribokinase: RBKS (103622757).
ADP-ribose <=> D-Ribose 5-phosphate. ADP-ribose + H2O <=> AMP + D-Ribose 5-phosphate (R01054, EC 3.6.1.13). Catalysed by ADP-ribose diphosphatase / 8-oxo-dGDP phosphatase / ADP-D-ribose pyrophosphorylase: NUDT5 (103619809); ADP-ribose diphosphatase: NUDT9 (103622337).
Histamine <=> L-Histidine. L-Histidine <=> Histamine + CO2 (R01167, EC 4.1.1.22). Catalysed by histidine decarboxylase: HDC (103621273).
P1,P4-Bis(5'-guanosyl) tetraphosphate <=> GTP. P1,P4-Bis(5'-guanosyl) tetraphosphate + H2O <=> GTP + GMP (R01232, EC 3.6.1.17). Catalysed by bis(5'-nucleosidyl)-tetraphosphatase: NUDT2.
Acyl-[acyl-carrier protein] <=> trans-2,3-Dehydroacyl-[acyl-carrier protein]. Acyl-[acyl-carrier protein] + NADP+ <=> trans-2,3-Dehydroacyl-[acyl-carrier protein] + NADPH + H+ (R01404, EC 1.3.1.-). Catalysed by fatty acid synthase, animal type: FASN; mitochondrial enoyl-[acyl-carrier protein] reductase / trans-2-enoyl-CoA reductase: MECR.
D-Xylose <=> Xylitol. Xylitol + NADP+ <=> D-Xylose + NADPH + H+ (R01431, EC 1.1.1.21). Catalysed by aldehyde reductase: 103624702, 103624703, 103624704, 103624707, 103624731.
Cob(I)alamin <=> Cobamide coenzyme. ATP + Cob(I)alamin <=> Triphosphate + Cobamide coenzyme (R01492, EC 2.5.1.17). Catalysed by cob(I)alamin adenosyltransferase: MMAB.
Deoxycytidine <=> dCMP. dCMP + H2O <=> Deoxycytidine + Orthophosphate (R01664, EC 3.1.3.5, 3.1.3.89). Catalysed by 5'-nucleotidase: NT5M, NT5C1A, NT5DC4, NT5C, 103622861, NT5C2, 103624937; 5'-deoxynucleotidase: HDDC2; 5'-nucleotidase: NT5E.
Deoxycytidine <=> dCMP. ATP + Deoxycytidine <=> ADP + dCMP (R01666, EC 2.7.1.74). Catalysed by deoxycitidine/deoxyadenosine/deoxyguanosine kinase: 103611393, DCK.
Butanoic acid <=> Butanoyl-CoA. ATP + Butanoic acid + CoA <=> AMP + Diphosphate + Butanoyl-CoA (R01176, EC 6.2.1.2). Catalysed by medium-chain acyl-CoA synthetase: 103615463, 103615464, 103615625.
Pyridoxal <=> 4-Pyridoxate. Pyridoxal + Oxygen + H2O <=> 4-Pyridoxate + Hydrogen peroxide (R01709, EC 1.2.3.1). Catalysed by aldehyde oxidase: AOX1.
Pyridoxal <=> Pyridoxamine. Pyridoxamine + H2O + Oxygen <=> Pyridoxal + Ammonia + Hydrogen peroxide (R01710, EC 1.4.3.5). Catalysed by pyridoxamine 5'-phosphate oxidase: PNPO.
Pyridoxal <=> Pyridoxine. Pyridoxine + Oxygen <=> Pyridoxal + Hydrogen peroxide (R01711, EC 1.4.3.5). Catalysed by pyridoxamine 5'-phosphate oxidase: PNPO.
(R)-S-Lactoylglutathione <=> (R)-Lactate. (R)-S-Lactoylglutathione + H2O <=> Glutathione + (R)-Lactate (R01736, EC 3.1.2.6). Catalysed by hydroxyacylglutathione hydrolase: HAGH (103615379).
D-Sorbitol <=> alpha-D-Glucose. D-Sorbitol + NADP+ <=> alpha-D-Glucose + NADPH + H+ (R01787, EC 1.1.1.21). Catalysed by aldehyde reductase: 103624702, 103624703, 103624704, 103624707, 103624731.
Sedoheptulose <=> Sedoheptulose 7-phosphate. ATP + Sedoheptulose <=> ADP + Sedoheptulose 7-phosphate (R01844, EC 2.7.1.14). Catalysed by sedoheptulokinase: SHPK (103613345).
D-Glucosamine <=> D-Glucosamine 6-phosphate. ATP + D-Glucosamine <=> ADP + D-Glucosamine 6-phosphate (R01961, EC 2.7.1.1). Catalysed by hexokinase: HK3, HK2, HK1, 103623620.
Imidazole-4-acetaldehyde <=> Imidazole-4-acetate. Imidazole-4-acetaldehyde + NAD+ + H2O <=> Imidazole-4-acetate + NADH + H+ (R04065, EC 1.2.1.3). Catalysed by aldehyde dehydrogenase (NAD+): 103613337, 103613414, ALDH2; aldehyde dehydrogenase family 9 member A1: ALDH9A1; aldehyde dehydrogenase family 7 member A1: ALDH7A1.
Histamine <=> N-Methylhistamine. S-Adenosyl-L-methionine + Histamine <=> S-Adenosyl-L-homocysteine + N-Methylhistamine (R02155, EC 2.1.1.8). Catalysed by histamine N-methyltransferase: 103619651.
N-Methylhistamine <=> Methylimidazole acetaldehyde. N-Methylhistamine + H2O + Oxygen <=> Methylimidazole acetaldehyde + Ammonia + Hydrogen peroxide (R04674, EC 1.4.3.4). Catalysed by monoamine oxidase: 103615014, 103615015.
Methylimidazole acetaldehyde <=> Methylimidazoleacetic acid. Methylimidazole acetaldehyde + NAD+ + H2O <=> Methylimidazoleacetic acid + NADH + H+ (R04996, EC 1.2.1.5). Catalysed by aldehyde dehydrogenase (NAD(P)+): 103615237, 103615250.
5alpha-Pregnane-3,20-dione <=> Progesterone. 5alpha-Pregnane-3,20-dione + NADP+ <=> Progesterone + NADPH + H+ (R02208, EC 1.3.1.22). Catalysed by 3-oxo-5-alpha-steroid 4-dehydrogenase 1: SRD5A1; 3-oxo-5-alpha-steroid 4-dehydrogenase 2: SRD5A2; 3-oxo-5-alpha-steroid 4-dehydrogenase 3 / polyprenol reductase: SRD5A3.
Prostaglandin H2 <=> Prostaglandin G2. Prostaglandin H2 + Acceptor + H2O <=> Prostaglandin G2 + Reduced acceptor (R00073, EC 1.14.99.1). Catalysed by prostaglandin-endoperoxide synthase 1: PTGS1 (103623108); prostaglandin-endoperoxide synthase 2: PTGS2 (103617153).
Prostaglandin G2 <=> Arachidonate. Arachidonate + 2 Oxygen <=> Prostaglandin G2 (R01590, EC 1.14.99.1). Catalysed by prostaglandin-endoperoxide synthase 1: PTGS1; prostaglandin-endoperoxide synthase 2: PTGS2.
Arachidonate <=> Phosphatidylcholine. Phosphatidylcholine + H2O <=> 1-Acyl-sn-glycero-3-phosphocholine + Arachidonate (R01317, EC 3.1.1.4). Catalysed by secretory phospholipase A2: 103614027, PLA2G10, 103616176, 103616197, 103616198, PLA2G12B, PLA2G12A, PROCA1, PLA2G1B; phospholipase B1, membrane-associated: PLB1; cytosolic phospholipase A2: PLA2G4A, 103620767, 103620770, 103620771, 103620773, 103620774, 103620948, 103620949, 103620951, PLA2G4F; calcium-independent phospholipase A2: PLA2G6.
12(S)-HPETE <=> Hepoxilin A3 (R07039, EC 5.4.4.7). Catalysed by hydroperoxy icosatetraenoate dehydratase/isomerase: 103625181.
12(S)-HPETE <=> Hepoxilin B3 (R07040, EC 5.4.4.7). Catalysed by hydroperoxy icosatetraenoate dehydratase/isomerase: 103625181.
Arachidonate <=> 14,15-EET. Arachidonate + Oxygen + NADPH + H+ <=> 14,15-EET + NADP+ + H2O (R07048, EC 1.14.14.1). Catalysed by cytochrome P450 family 2 subfamily C: 103613784, 103624459; cytochrome P450 family 2 subfamily J: 103615060, 103615112.
14,15-EET <=> 14,15-DHET. 14,15-EET + H2O <=> 14,15-DHET (R07108, EC 3.3.2.10). Catalysed by soluble epoxide hydrolase / lipid-phosphate phosphatase: EPHX2.
Arachidonate <=> 11,12-EET. Arachidonate + Oxygen + NADPH + H+ <=> 11,12-EET + NADP+ + H2O (R07050, EC 1.14.14.1). Catalysed by cytochrome P450 family 2 subfamily C: 103613784, 103624459; cytochrome P450 family 2 subfamily J: 103615060, 103615112.
11,12-EET <=> 11,12-DHET. 11,12-EET + H2O <=> 11,12-DHET (R07109, EC 3.3.2.10). Catalysed by soluble epoxide hydrolase / lipid-phosphate phosphatase: EPHX2.
Arachidonate <=> 8,9-EET. Arachidonate + Oxygen + NADPH + H+ <=> 8,9-EET + NADP+ + H2O (R07051, EC 1.14.14.1). Catalysed by cytochrome P450 family 2 subfamily C: 103613784, 103624459; cytochrome P450 family 2 subfamily J: 103615060, 103615112.
8,9-EET <=> 8,9-DHET. 8,9-EET + H2O <=> 8,9-DHET (R07110, EC 3.3.2.10). Catalysed by soluble epoxide hydrolase / lipid-phosphate phosphatase: EPHX2.
